Pyrimidine metabolism in an organism or community that the file does not name
Subsystem of S33_minglc_871_04-11-2021 (andreas-wagner-uzh/community-assembly-2022), a genome-scale metabolic model of an organism or community that the file does not name. It holds 6 reactions.
The model file names no subsystems; reactions are grouped by the subsystem or pathway that their identifiers have in BiGG, VMH, KEGG or MetaCyc, so a group may be only a fragment of its pathway.

1. 5,6-Dihydrouracil:NADP+ oxidoreductase
   NADP + 56dura ⇌ NADPH + H+ + ura  (cytosol)

2. dCMP aminohydrolase
   H2O + dcmp → NH3 + dump  (cytosol)

3. (S)-Dihydroorotate:(acceptor) oxidoreductase
   NAD + dhor-S ⇌ NADH + H+ + orot  (cytosol)

4. dUTP:uridine 5'-phosphotransferase
   uri + dutp → ump + dudp  (cytosol)

5. Deoxycytidine aminohydrolase
   H2O + Deoxycytidine → NH3 + Deoxyuridine  (cytosol)

6. Cytosine aminohydrolase
   H2O + csn → NH3 + ura  (cytosol)